# Efferocytosis - Stutzerimonas stutzeri RCH2
KEGG pathway psh04148
Organism: Stutzerimonas stutzeri RCH2 (Prokaryotes > Bacteria > other Gammaproteobacteria > Stutzerimonas)
Genes are placed on KEGG's reference pathway by orthology. The organism may not use every step.
Class: Cellular Processes > Transport and catabolism

Genes
* Psest_3350: diaminopimelate decarboxylase [K01581; EC 4.1.1.17]
* Psest_3279: ubiquinol-cytochrome c reductase, iron-sulfur subunit [K00411; EC 7.1.1.8]
